2-Oxocarboxylic acid metabolism - Luteimonas granuli
KEGG pathway lug01210
Organism: Luteimonas granuli (Prokaryotes > Bacteria > other Gammaproteobacteria > Luteimonas)
Derived from the reference map by orthology, which does not show that the pathway is active here.
Only part of this genome's gene assignments is listed here.
Class: Pathway map

2-Oxocarboxylic acids, also called 2-oxo acids and alpha-keto acids, are the most elementary set of metabolites that includes pyruvate (2-oxopropanoate), 2-oxobutanoate, oxaloacetate (2-oxosuccinate) and 2-oxoglutarate. This diagram illustrates the architecture of chain extension and modification reaction modules for 2-oxocarboxylic acids. The chain extension module RM001 is a tricarboxylic pathway where acetyl-CoA derived carbon is used to extend the chain length by one. The chain modification modules RM002 (including RM032) and RM033, together with a reductive amination step (RC00006 or RC00036), generate basic and branched-chain amino acids, respectively. The modification module RM030 is used in the biosynthesis of glucosinolates, a class of plant secondary metabolites, for conversion to oxime followed by addition of thio-glucose moiety. Furthermore, the chain extension from 2-oxoadipate to 2-oxosuberate is followed by coenzyme B biosynthesis in methonogenic archaea.

Citrate cycle, first carbon oxidation, oxaloacetate => 2-oxoglutarate (module M00010, complete in this genome)
1. Oxaloacetate + Acetyl-CoA => Citrate. Citrate + CoA <=> Acetyl-CoA + H2O + Oxaloacetate (R00351, EC 2.3.3.5). Catalysed by 2-methylcitrate synthase: prpC (FPZ22_10900).
2. Citrate => Isocitrate. Citrate <=> cis-Aconitate + H2O (R01325, EC 4.2.1.3). Catalysed by aconitate hydratase 2 / 2-methylisocitrate dehydratase: acnB (FPZ22_00225); aconitate hydratase A / 2-methylisocitrate dehydratase: acnA (FPZ22_00210). Then: Isocitrate <=> cis-Aconitate + H2O (R01900, EC 4.2.1.3). Catalysed by aconitate hydratase 2 / 2-methylisocitrate dehydratase: acnB; aconitate hydratase A / 2-methylisocitrate dehydratase: acnA. Alternatively: Citrate <=> Isocitrate (R01324, EC 4.2.1.3). Catalysed by aconitate hydratase 2 / 2-methylisocitrate dehydratase: acnB; aconitate hydratase A / 2-methylisocitrate dehydratase: acnA.
3. Isocitrate => 2-Oxoglutarate. Isocitrate + NADP+ <=> Oxalosuccinate + NADPH + H+ (R01899, EC 1.1.1.42). Catalysed by isocitrate dehydrogenase: icd (FPZ22_07565). Then: Oxalosuccinate <=> 2-Oxoglutarate + CO2 (R00268, EC 1.1.1.42). Catalysed by isocitrate dehydrogenase: icd. Alternatively: Isocitrate + NADP+ <=> 2-Oxoglutarate + CO2 + NADPH + H+ (R00267, EC 1.1.1.42). Catalysed by isocitrate dehydrogenase: icd.

Further reactions
  3-Methyl-2-oxobutanoic acid <=> L-Valine. L-Valine + 2-Oxoglutarate <=> 3-Methyl-2-oxobutanoic acid + L-Glutamate (R01214, EC 2.6.1.42). Catalysed by branched-chain amino acid aminotransferase: FPZ22_04780.
  (S)-3-Methyl-2-oxopentanoic acid <=> L-Isoleucine. L-Isoleucine + 2-Oxoglutarate <=> (S)-3-Methyl-2-oxopentanoic acid + L-Glutamate (R02199, EC 2.6.1.42). Catalysed by branched-chain amino acid aminotransferase: FPZ22_04780.
  N-Acetyl-L-glutamate 5-semialdehyde => N-Acetylornithine. N-Acetylornithine + 2-Oxoglutarate <=> N-Acetyl-L-glutamate 5-semialdehyde + L-Glutamate (R02283, EC 2.6.1.11). Catalysed by acetylornithine/N-succinyldiaminopimelate aminotransferase: FPZ22_09275.
  2-Oxoglutarate => Succinyl-CoA. 2 Reduced ferredoxin + Succinyl-CoA + CO2 + 2 H+ <=> 2 Oxidized ferredoxin + 2-Oxoglutarate + CoA (R01197, EC 1.2.7.11, 1.2.7.3). Catalysed by 2-oxoglutarate/2-oxoacid ferredoxin oxidoreductase subunit alpha: FPZ22_09195; 2-oxoglutarate/2-oxoacid ferredoxin oxidoreductase subunit beta: FPZ22_09200.
  2-Oxoglutarate => Succinyl-CoA. 2-Oxoglutarate + CoA + NAD+ <=> Succinyl-CoA + CO2 + NADH + H+ (R08549, EC 1.2.1.105). Catalysed by 2-oxoglutarate dehydrogenase E1 component: FPZ22_13225; dihydrolipoyl dehydrogenase: lpdA (FPZ22_05970), lpdA (FPZ22_13215); 2-oxoglutarate dehydrogenase E2 component (dihydrolipoamide succinyltransferase): sucB (FPZ22_13220).
  2-Oxoadipate => Glutaryl-CoA. 2-Oxoadipate + CoA + NAD+ <=> Glutaryl-CoA + CO2 + NADH + H+ (R01933, EC 1.2.1.-). Catalysed by dihydrolipoyl dehydrogenase: lpdA; 2-oxoglutarate dehydrogenase E2 component (dihydrolipoamide succinyltransferase): sucB.
  Pyruvate => Acetyl-CoA. Pyruvate + CoA + NAD+ <=> Acetyl-CoA + CO2 + NADH + H+ (R00209, EC 1.2.1.104). Catalysed by pyruvate dehydrogenase E1 component: aceE (FPZ22_06070); dihydrolipoyl dehydrogenase: lpdA.
  Pyruvate => Acetyl-CoA. 2 Reduced ferredoxin + Acetyl-CoA + CO2 + 2 H+ <=> 2 Oxidized ferredoxin + Pyruvate + CoA (R01196, EC 1.2.7.11). Catalysed by 2-oxoglutarate/2-oxoacid ferredoxin oxidoreductase subunit alpha: FPZ22_09195; 2-oxoglutarate/2-oxoacid ferredoxin oxidoreductase subunit beta: FPZ22_09200.
  3-Methyl-2-oxobutanoic acid => 2-Methylpropanoyl-CoA. 3-Methyl-2-oxobutanoic acid + CoA + NAD+ <=> 2-Methylpropanoyl-CoA + CO2 + NADH + H+ (R01210, EC 1.2.1.25). Catalysed by 2-oxoisovalerate dehydrogenase E1 component subunit alpha: pdhA (FPZ22_09025); dihydrolipoyl dehydrogenase: lpdA; 2-oxoisovalerate dehydrogenase E2 component (dihydrolipoyl transacylase): FPZ22_09015.
  2-Oxobutanoate <=> (S)-2-Aminobutanoate. (S)-2-Aminobutanoate + 2-Oxoglutarate <=> 2-Oxobutanoate + L-Glutamate (R10991, EC 2.6.1.42). Catalysed by branched-chain amino acid aminotransferase: FPZ22_04780.
  (S)-3-Methyl-2-oxopentanoic acid => (S)-2-Methylbutanoyl-CoA. (S)-3-Methyl-2-oxopentanoic acid + CoA + NAD+ <=> (S)-2-Methylbutanoyl-CoA + CO2 + NADH + H+ (R03171, EC 1.2.1.25). Catalysed by 2-oxoisovalerate dehydrogenase E1 component subunit alpha: pdhA; dihydrolipoyl dehydrogenase: lpdA; 2-oxoisovalerate dehydrogenase E2 component (dihydrolipoyl transacylase): FPZ22_09015.
  4-Methyl-2-oxopentanoate <=> L-Leucine. L-Leucine + 2-Oxoglutarate <=> 4-Methyl-2-oxopentanoate + L-Glutamate (R01090, EC 2.6.1.42). Catalysed by branched-chain amino acid aminotransferase: FPZ22_04780.
  4-Methyl-2-oxopentanoate => 3-Methylbutanoyl-CoA. 4-Methyl-2-oxopentanoate + CoA + NAD+ <=> 3-Methylbutanoyl-CoA + CO2 + NADH + H+ (R01651, EC 1.2.1.25). Catalysed by 2-oxoisovalerate dehydrogenase E1 component subunit alpha: pdhA; dihydrolipoyl dehydrogenase: lpdA; 2-oxoisovalerate dehydrogenase E2 component (dihydrolipoyl transacylase): FPZ22_09015.
  Links 2-Oxo-5-methylthiopentanoic acid and Homomethionine. 2-Oxo-5-methylthiopentanoic acid + L-Amino acid <=> Homomethionine + 2-Oxo acid (R08622, EC 2.6.1.-). Catalysed by branched-chain amino acid aminotransferase: FPZ22_04780.
  Links 2-Oxo-6-methylthiohexanoic acid and Dihomomethionine. 2-Oxo-6-methylthiohexanoic acid + L-Amino acid <=> Dihomomethionine + 2-Oxo acid (R08626, EC 2.6.1.-). Catalysed by branched-chain amino acid aminotransferase: FPZ22_04780.

Modules complete in this genome
  Ornithine biosynthesis, glutamate => ornithine (M00028)
  Citrate cycle, first carbon oxidation, oxaloacetate => 2-oxoglutarate (M00010)
  Citrate cycle, second carbon oxidation, 2-oxoglutarate => oxaloacetate (M00011)
